One subsystem of EMBL GEMs Ruminococcus albus 7 DSM 20455, a genome-scale metabolic model of Ruminococcus albus 7 DSM 20455: 17 reactions and 21 genes.
The model file names no subsystems; reactions are grouped by the subsystem or pathway that their identifiers have in BiGG, VMH, KEGG or MetaCyc, so a group may be only a fragment of its pathway.

1. Enolase, EC 4.2.1.11
   D-Glycerate 2-phosphate <=> H2O + Phosphoenolpyruvate  (cytosol)
   Genes: WP_013499418.1

2. Pyruvate kinase, EC 2.7.1.40
   ADP + H+ + Phosphoenolpyruvate => ATP + Pyruvate  (cytosol)
   Genes: WP_013483908.1

3. Phosphoglycerate mutase, EC 5.4.2.12
   D-Glycerate 2-phosphate <=> 3-Phospho-D-glycerate  (cytosol)
   Genes: WP_013496844.1 or WP_013497466.1

4. Phosphoglycerate kinase, EC 2.7.2.3
   3-Phospho-D-glycerate + ATP <=> 3-Phospho-D-glyceroyl phosphate + ADP  (cytosol)
   Genes: WP_013497732.1

5. Glyceraldehyde-3-phosphate dehydrogenase, EC 1.2.1.59
   Glyceraldehyde 3-phosphate + NAD+ + Phosphate <=> 3-Phospho-D-glyceroyl phosphate + H+ + NADH  (cytosol)
   Genes: WP_013497367.1

6. Fructose-bisphosphate aldolase, EC 4.1.2.13
   D-Fructose 1,6-bisphosphate <=> Dihydroxyacetone phosphate + Glyceraldehyde 3-phosphate  (cytosol)
   Genes: WP_013499211.1

7. Triose-phosphate isomerase, EC 5.3.1.1
   Dihydroxyacetone phosphate <=> Glyceraldehyde 3-phosphate  (cytosol)
   Genes: WP_013496846.1

8. Fructose-bisphosphatase, EC 3.1.3.11
   D-Fructose 1,6-bisphosphate + H2O => D-Fructose 6-phosphate + Phosphate  (cytosol)
   Genes: WP_013498456.1

9. Phosphofructokinase, EC 2.7.1.11
   ATP + D-Fructose 6-phosphate => ADP + D-Fructose 1,6-bisphosphate + H+  (cytosol)
   Genes: WP_013498296.1 or WP_013499099.1

10. Glucose-6-phosphate isomerase, EC 5.3.1.9
   D-Glucose 6-phosphate <=> D-Fructose 6-phosphate  (cytosol)
   Genes: WP_013498783.1

11. Glucose-6-phosphate phosphatase, EC 3.1.3.9
   D-Glucose 6-phosphate + H2O => D-Glucose + Phosphate  (cytosol)
   Genes: WP_013499371.1

12. Hexokinase (D-glucose:ATP), EC 2.7.1.2
   ATP + D-Glucose => ADP + D-Glucose 6-phosphate + H+  (cytosol)
   Genes: WP_013499443.1

13. 1,4-alpha-glucan branching enzyme (glycogen -> bglycogen), EC 2.4.1.18
   Glycogen => Branching glycogen  (cytosol)
   Genes: WP_013497001.1

14. Glycogen phosphorylase, EC 2.4.1.1
   Branching glycogen + Phosphate => D-Glucose 1-phosphate  (cytosol)
   Genes: WP_013497211.1 or WP_013499366.1

15. Glucose-1-phosphate adenylyltransferase, EC 2.7.7.27
   ATP + D-Glucose 1-phosphate + H+ => ADPglucose + Diphosphate  (cytosol)
   Genes: WP_013496999.1 or WP_013497000.1

16. Glycogen synthase (ADPGlc), EC 2.4.1.21
   ADPglucose => ADP + Glycogen + H+  (cytosol)
   Genes: WP_013496997.1 or WP_013498509.1

17. Glycogen phosphorylase
   Glycogen + Phosphate => D-Glucose 1-phosphate  (cytosol)
   Genes: WP_013497001.1 or WP_013497211.1 or WP_013499366.1

Genes: WP_013499418.1, WP_013499211.1, WP_013498456.1, WP_013499371.1, WP_013497367.1, WP_013497001.1, WP_013497211.1, WP_013499366.1, WP_013496997.1, WP_013498509.1, WP_013496999.1, WP_013497000.1, WP_013499443.1, WP_013498296.1, WP_013499099.1, WP_013498783.1, WP_013497732.1, WP_013496844.1, WP_013497466.1, WP_013483908.1, WP_013496846.1

Subsystem: Glycolysis / Gluconeogenesis